Oxidative Phosphorylation in secondary endosymbiont of Heteropsylla cubana
Subsystem of KBase model GCF_000287355.1, a genome-scale metabolic model of secondary endosymbiont of Heteropsylla cubana. It holds 4 reactions and 3 genes.
The model file names no subsystems; reactions are grouped by the subsystem or pathway that their identifiers have in BiGG, VMH, KEGG or MetaCyc, so a group may be only a fragment of its pathway.

reaction | equation | compartment | EC | gene rule | PMID
rxn10118_c0: hydrogenase (ubiquinone-8: 2 protons) | 2 H+ [cytosol] + H2 [cytosol] + Ubiquinone-8 [cytosol] <=> 2 H+ [extracellular space] + Ubiquinol-8 [cytosol] | several | 1.18.99.1 | A35E_RS00200 | -
rxn08976_c0: quinone reductase | NADH + H+ + 2-Demethylmenaquinone 8 => NAD + 2-Demethylmenaquinol 8 | cytosol | 1.6.5.2, 1.6.5.3 | A35E_RS01260 | -
rxn08971_c0: NADH dehydrogenase (menaquinone-8 & 0 protons) | NADH + H+ + Menaquinone 8 => NAD + Menaquinol 8 | cytosol | 1.6.5.3 | A35E_RS01260 | -
rxn10806_c0: cytochrome oxidase bd (menaquinol-8: 2 protons) | 0.5 O2 [cytosol] + 2 H+ [cytosol] + Menaquinol 8 [cytosol] => H2O [cytosol] + 2 H+ [extracellular space] + Menaquinone 8 [cytosol] | several | - | A35E_RS00200 or A35E_RS00205 | -